iMK_draft06 (jdtibochab/sensitivityAnalysis): Triacylglycerol biosynthesis (part 10 of 12)
Organism: an organism or community that the file does not name
1056 reactions and 4 genes.
The model file names no subsystems; reactions are grouped by the subsystem or pathway that their identifiers have in BiGG, VMH, KEGG or MetaCyc, so a group may be only a fragment of its pathway.

803. Phospholipid: diacylglycerol acyltransferase (20:5(5Z,8Z,11Z,14Z,17Z)/20:5(5Z,8Z,11Z,14Z,17Z)/22:6(4Z,7Z,10Z,13Z,16Z,19Z))
   1,2-Diacyl-sn-glycerol(20:5(5Z,8Z,11Z,14Z,17Z)/20:5(5Z,8Z,11Z,14Z,17Z)) + Phosphatidylcholine(16:1(9Z)/22:6(4Z,7Z,10Z,13Z,16Z,19Z)) => 1-16:1(9Z)-2-lysophosphatidylcholine + Triacylglycerol (20:5(5Z,8Z,11Z,14Z,17Z)/20:5(5Z,8Z,11Z,14Z,17Z)/22:6(4Z,7Z,10Z,13Z,16Z,19Z))  (cytosol)
   Genes: CylT024712-RA or CylT028751-RA
   Note: Reaction included by getModelFromHomology

804. Phospholipid: diacylglycerol acyltransferase (20:5(5Z,8Z,11Z,14Z,17Z)/20:5(5Z,8Z,11Z,14Z,17Z)/22:6(4Z,7Z,10Z,13Z,16Z,19Z))
   1,2-Diacyl-sn-glycerol(20:5(5Z,8Z,11Z,14Z,17Z)/20:5(5Z,8Z,11Z,14Z,17Z)) + Phosphatidylcholine(18:0/22:6(4Z,7Z,10Z,13Z,16Z,19Z)) => 1-18:0-2-lysophosphatidylcholine + Triacylglycerol (20:5(5Z,8Z,11Z,14Z,17Z)/20:5(5Z,8Z,11Z,14Z,17Z)/22:6(4Z,7Z,10Z,13Z,16Z,19Z))  (cytosol)
   Genes: CylT024712-RA or CylT028751-RA
   Note: Reaction included by getModelFromHomology

805. Phospholipid: diacylglycerol acyltransferase (20:5(5Z,8Z,11Z,14Z,17Z)/20:5(5Z,8Z,11Z,14Z,17Z)/22:6(4Z,7Z,10Z,13Z,16Z,19Z))
   1,2-Diacyl-sn-glycerol(20:5(5Z,8Z,11Z,14Z,17Z)/20:5(5Z,8Z,11Z,14Z,17Z)) + Phosphatidylcholine(18:1(9Z)/22:6(4Z,7Z,10Z,13Z,16Z,19Z)) => 1-18:1(9Z)-2-lysophosphatidylcholine + Triacylglycerol (20:5(5Z,8Z,11Z,14Z,17Z)/20:5(5Z,8Z,11Z,14Z,17Z)/22:6(4Z,7Z,10Z,13Z,16Z,19Z))  (cytosol)
   Genes: CylT024712-RA or CylT028751-RA
   Note: Reaction included by getModelFromHomology

806. Phospholipid: diacylglycerol acyltransferase (20:5(5Z,8Z,11Z,14Z,17Z)/20:5(5Z,8Z,11Z,14Z,17Z)/22:6(4Z,7Z,10Z,13Z,16Z,19Z))
   1,2-Diacyl-sn-glycerol(20:5(5Z,8Z,11Z,14Z,17Z)/20:5(5Z,8Z,11Z,14Z,17Z)) + Phosphatidylcholine(20:5(5Z,8Z,11Z,14Z,17Z)/22:6(4Z,7Z,10Z,13Z,16Z,19Z)) => 1-20:5(5Z,8Z,11Z,14Z,17Z)-2-lysophosphatidylcholine + Triacylglycerol (20:5(5Z,8Z,11Z,14Z,17Z)/20:5(5Z,8Z,11Z,14Z,17Z)/22:6(4Z,7Z,10Z,13Z,16Z,19Z))  (cytosol)
   Genes: CylT024712-RA or CylT028751-RA
   Note: Reaction included by getModelFromHomology

807. Phospholipid: diacylglycerol acyltransferase (20:5(5Z,8Z,11Z,14Z,17Z)/20:5(5Z,8Z,11Z,14Z,17Z)/22:6(4Z,7Z,10Z,13Z,16Z,19Z))
   1,2-Diacyl-sn-glycerol(20:5(5Z,8Z,11Z,14Z,17Z)/20:5(5Z,8Z,11Z,14Z,17Z)) + Phosphatidylcholine(22:6(4Z,7Z,10Z,13Z,16Z,19Z)/22:6(4Z,7Z,10Z,13Z,16Z,19Z)) => 1-22:6(4Z,7Z,10Z,13Z,16Z,19Z)-2-lysophosphatidylcholine + Triacylglycerol (20:5(5Z,8Z,11Z,14Z,17Z)/20:5(5Z,8Z,11Z,14Z,17Z)/22:6(4Z,7Z,10Z,13Z,16Z,19Z))  (cytosol)
   Genes: CylT024712-RA or CylT028751-RA
   Note: Reaction included by getModelFromHomology

808. Phospholipid: diacylglycerol acyltransferase (20:5(5Z,8Z,11Z,14Z,17Z)/20:5(5Z,8Z,11Z,14Z,17Z)/22:6(4Z,7Z,10Z,13Z,16Z,19Z))
   1,2-Diacyl-sn-glycerol(20:5(5Z,8Z,11Z,14Z,17Z)/20:5(5Z,8Z,11Z,14Z,17Z)) + Phosphatidylcholine(18:2(9Z,12Z)/22:6(4Z,7Z,10Z,13Z,16Z,19Z)) => 1-18:2(9Z,12Z)-2-lysophosphatidylcholine + Triacylglycerol (20:5(5Z,8Z,11Z,14Z,17Z)/20:5(5Z,8Z,11Z,14Z,17Z)/22:6(4Z,7Z,10Z,13Z,16Z,19Z))  (cytosol)
   Genes: CylT024712-RA or CylT028751-RA
   Note: Reaction included by getModelFromHomology

809. Phospholipid: diacylglycerol acyltransferase (20:5(5Z,8Z,11Z,14Z,17Z)/20:5(5Z,8Z,11Z,14Z,17Z)/22:6(4Z,7Z,10Z,13Z,16Z,19Z))
   1,2-Diacyl-sn-glycerol(20:5(5Z,8Z,11Z,14Z,17Z)/20:5(5Z,8Z,11Z,14Z,17Z)) + Phosphatidylethanolamine(14:0/22:6(4Z,7Z,10Z,13Z,16Z,19Z)) => 1-Acyl-sn-glycero-3-phosphoethanolamine (n-C14:0) + Triacylglycerol (20:5(5Z,8Z,11Z,14Z,17Z)/20:5(5Z,8Z,11Z,14Z,17Z)/22:6(4Z,7Z,10Z,13Z,16Z,19Z))  (cytosol)
   Genes: CylT024712-RA or CylT028751-RA
   Note: Reaction included by getModelFromHomology

810. Phospholipid: diacylglycerol acyltransferase (20:5(5Z,8Z,11Z,14Z,17Z)/20:5(5Z,8Z,11Z,14Z,17Z)/22:6(4Z,7Z,10Z,13Z,16Z,19Z))
   1,2-Diacyl-sn-glycerol(20:5(5Z,8Z,11Z,14Z,17Z)/20:5(5Z,8Z,11Z,14Z,17Z)) + Phosphatidylethanolamine(16:0/22:6(4Z,7Z,10Z,13Z,16Z,19Z)) => 1-Acyl-sn-glycero-3-phosphoethanolamine (n-C16:0) + Triacylglycerol (20:5(5Z,8Z,11Z,14Z,17Z)/20:5(5Z,8Z,11Z,14Z,17Z)/22:6(4Z,7Z,10Z,13Z,16Z,19Z))  (cytosol)
   Genes: CylT024712-RA or CylT028751-RA
   Note: Reaction included by getModelFromHomology

811. Phospholipid: diacylglycerol acyltransferase (20:5(5Z,8Z,11Z,14Z,17Z)/20:5(5Z,8Z,11Z,14Z,17Z)/22:6(4Z,7Z,10Z,13Z,16Z,19Z))
   1,2-Diacyl-sn-glycerol(20:5(5Z,8Z,11Z,14Z,17Z)/20:5(5Z,8Z,11Z,14Z,17Z)) + Phosphatidylethanolamine(16:1(9Z)/22:6(4Z,7Z,10Z,13Z,16Z,19Z)) => 1-Acyl-sn-glycero-3-phosphoethanolamine (n-C16:1) + Triacylglycerol (20:5(5Z,8Z,11Z,14Z,17Z)/20:5(5Z,8Z,11Z,14Z,17Z)/22:6(4Z,7Z,10Z,13Z,16Z,19Z))  (cytosol)
   Genes: CylT024712-RA or CylT028751-RA
   Note: Reaction included by getModelFromHomology

812. Phospholipid: diacylglycerol acyltransferase (20:5(5Z,8Z,11Z,14Z,17Z)/20:5(5Z,8Z,11Z,14Z,17Z)/22:6(4Z,7Z,10Z,13Z,16Z,19Z))
   1,2-Diacyl-sn-glycerol(20:5(5Z,8Z,11Z,14Z,17Z)/20:5(5Z,8Z,11Z,14Z,17Z)) + Phosphatidylethanolamine(18:0/22:6(4Z,7Z,10Z,13Z,16Z,19Z)) => 1-Acyl-sn-glycero-3-phosphoethanolamine (n-C18:0) + Triacylglycerol (20:5(5Z,8Z,11Z,14Z,17Z)/20:5(5Z,8Z,11Z,14Z,17Z)/22:6(4Z,7Z,10Z,13Z,16Z,19Z))  (cytosol)
   Genes: CylT024712-RA or CylT028751-RA
   Note: Reaction included by getModelFromHomology

813. Phospholipid: diacylglycerol acyltransferase (20:5(5Z,8Z,11Z,14Z,17Z)/20:5(5Z,8Z,11Z,14Z,17Z)/22:6(4Z,7Z,10Z,13Z,16Z,19Z))
   1,2-Diacyl-sn-glycerol(20:5(5Z,8Z,11Z,14Z,17Z)/20:5(5Z,8Z,11Z,14Z,17Z)) + Phosphatidylethanolamine(18:1(9Z)/22:6(4Z,7Z,10Z,13Z,16Z,19Z)) => 1-Acyl-sn-glycero-3-phosphoethanolamine (n-C18:1) + Triacylglycerol (20:5(5Z,8Z,11Z,14Z,17Z)/20:5(5Z,8Z,11Z,14Z,17Z)/22:6(4Z,7Z,10Z,13Z,16Z,19Z))  (cytosol)
   Genes: CylT024712-RA or CylT028751-RA
   Note: Reaction included by getModelFromHomology

814. Phospholipid: diacylglycerol acyltransferase (20:5(5Z,8Z,11Z,14Z,17Z)/20:5(5Z,8Z,11Z,14Z,17Z)/22:6(4Z,7Z,10Z,13Z,16Z,19Z))
   1,2-Diacyl-sn-glycerol(20:5(5Z,8Z,11Z,14Z,17Z)/20:5(5Z,8Z,11Z,14Z,17Z)) + Phosphatidylethanolamine(20:5(5Z,8Z,11Z,14Z,17Z)/22:6(4Z,7Z,10Z,13Z,16Z,19Z)) => 1-20:5(5Z,8Z,11Z,14Z,17Z)-2-lysophosphatidylethanolamine + Triacylglycerol (20:5(5Z,8Z,11Z,14Z,17Z)/20:5(5Z,8Z,11Z,14Z,17Z)/22:6(4Z,7Z,10Z,13Z,16Z,19Z))  (cytosol)
   Genes: CylT024712-RA or CylT028751-RA
   Note: Reaction included by getModelFromHomology

815. Phospholipid: diacylglycerol acyltransferase (20:5(5Z,8Z,11Z,14Z,17Z)/20:5(5Z,8Z,11Z,14Z,17Z)/22:6(4Z,7Z,10Z,13Z,16Z,19Z))
   1,2-Diacyl-sn-glycerol(20:5(5Z,8Z,11Z,14Z,17Z)/20:5(5Z,8Z,11Z,14Z,17Z)) + Phosphatidylethanolamine(22:6(4Z,7Z,10Z,13Z,16Z,19Z)/22:6(4Z,7Z,10Z,13Z,16Z,19Z)) => 1-22:6(4Z,7Z,10Z,13Z,16Z,19Z)-2-lysophosphatidylethanolamine + Triacylglycerol (20:5(5Z,8Z,11Z,14Z,17Z)/20:5(5Z,8Z,11Z,14Z,17Z)/22:6(4Z,7Z,10Z,13Z,16Z,19Z))  (cytosol)
   Genes: CylT024712-RA or CylT028751-RA
   Note: Reaction included by getModelFromHomology

816. Phospholipid: diacylglycerol acyltransferase (20:5(5Z,8Z,11Z,14Z,17Z)/20:5(5Z,8Z,11Z,14Z,17Z)/22:6(4Z,7Z,10Z,13Z,16Z,19Z))
   1,2-Diacyl-sn-glycerol(20:5(5Z,8Z,11Z,14Z,17Z)/20:5(5Z,8Z,11Z,14Z,17Z)) + Phosphatidylethanolamine(18:2(9Z,12Z)/22:6(4Z,7Z,10Z,13Z,16Z,19Z)) => 1-18:2(9Z,12Z)-2-lysophosphatidylethanolamine + Triacylglycerol (20:5(5Z,8Z,11Z,14Z,17Z)/20:5(5Z,8Z,11Z,14Z,17Z)/22:6(4Z,7Z,10Z,13Z,16Z,19Z))  (cytosol)
   Genes: CylT024712-RA or CylT028751-RA
   Note: Reaction included by getModelFromHomology

817. Phospholipid: diacylglycerol acyltransferase (14:0/20:5(5Z,8Z,11Z,14Z,17Z)/20:5(5Z,8Z,11Z,14Z,17Z))
   1,2-Diacyl-sn-glycerol(14:0/20:5(5Z,8Z,11Z,14Z,17Z)) + Phosphatidylcholine(14:0/20:5(5Z,8Z,11Z,14Z,17Z)) => 1-14:0-2-lysophosphatidylcholine + Triacylglycerol (14:0/20:5(5Z,8Z,11Z,14Z,17Z)/20:5(5Z,8Z,11Z,14Z,17Z))  (cytosol)
   Genes: CylT024712-RA or CylT028751-RA
   Note: Reaction included by getModelFromHomology

818. Phospholipid: diacylglycerol acyltransferase (14:0/20:5(5Z,8Z,11Z,14Z,17Z)/20:5(5Z,8Z,11Z,14Z,17Z))
   1,2-Diacyl-sn-glycerol(14:0/20:5(5Z,8Z,11Z,14Z,17Z)) + Phosphatidylcholine(16:0/20:5(5Z,8Z,11Z,14Z,17Z)) => 1-16:0-2-lysophosphatidylcholine + Triacylglycerol (14:0/20:5(5Z,8Z,11Z,14Z,17Z)/20:5(5Z,8Z,11Z,14Z,17Z))  (cytosol)
   Genes: CylT024712-RA or CylT028751-RA
   Note: Reaction included by getModelFromHomology

819. Phospholipid: diacylglycerol acyltransferase (14:0/20:5(5Z,8Z,11Z,14Z,17Z)/20:5(5Z,8Z,11Z,14Z,17Z))
   1,2-Diacyl-sn-glycerol(14:0/20:5(5Z,8Z,11Z,14Z,17Z)) + Phosphatidylcholine(16:1(9Z)/20:5(5Z,8Z,11Z,14Z,17Z)) => 1-16:1(9Z)-2-lysophosphatidylcholine + Triacylglycerol (14:0/20:5(5Z,8Z,11Z,14Z,17Z)/20:5(5Z,8Z,11Z,14Z,17Z))  (cytosol)
   Genes: CylT024712-RA or CylT028751-RA
   Note: Reaction included by getModelFromHomology

820. Phospholipid: diacylglycerol acyltransferase (14:0/20:5(5Z,8Z,11Z,14Z,17Z)/20:5(5Z,8Z,11Z,14Z,17Z))
   1,2-Diacyl-sn-glycerol(14:0/20:5(5Z,8Z,11Z,14Z,17Z)) + Phosphatidylcholine(18:0/20:5(5Z,8Z,11Z,14Z,17Z)) => 1-18:0-2-lysophosphatidylcholine + Triacylglycerol (14:0/20:5(5Z,8Z,11Z,14Z,17Z)/20:5(5Z,8Z,11Z,14Z,17Z))  (cytosol)
   Genes: CylT024712-RA or CylT028751-RA
   Note: Reaction included by getModelFromHomology

821. Phospholipid: diacylglycerol acyltransferase (14:0/20:5(5Z,8Z,11Z,14Z,17Z)/20:5(5Z,8Z,11Z,14Z,17Z))
   1,2-Diacyl-sn-glycerol(14:0/20:5(5Z,8Z,11Z,14Z,17Z)) + Phosphatidylcholine(18:1(9Z)/20:5(5Z,8Z,11Z,14Z,17Z)) => 1-18:1(9Z)-2-lysophosphatidylcholine + Triacylglycerol (14:0/20:5(5Z,8Z,11Z,14Z,17Z)/20:5(5Z,8Z,11Z,14Z,17Z))  (cytosol)
   Genes: CylT024712-RA or CylT028751-RA
   Note: Reaction included by getModelFromHomology

822. Phospholipid: diacylglycerol acyltransferase (14:0/20:5(5Z,8Z,11Z,14Z,17Z)/20:5(5Z,8Z,11Z,14Z,17Z))
   1,2-Diacyl-sn-glycerol(14:0/20:5(5Z,8Z,11Z,14Z,17Z)) + Phosphatidylcholine(20:5(5Z,8Z,11Z,14Z,17Z)/20:5(5Z,8Z,11Z,14Z,17Z)) => 1-20:5(5Z,8Z,11Z,14Z,17Z)-2-lysophosphatidylcholine + Triacylglycerol (14:0/20:5(5Z,8Z,11Z,14Z,17Z)/20:5(5Z,8Z,11Z,14Z,17Z))  (cytosol)
   Genes: CylT024712-RA or CylT028751-RA
   Note: Reaction included by getModelFromHomology

823. Phospholipid: diacylglycerol acyltransferase (14:0/20:5(5Z,8Z,11Z,14Z,17Z)/20:5(5Z,8Z,11Z,14Z,17Z))
   1,2-Diacyl-sn-glycerol(14:0/20:5(5Z,8Z,11Z,14Z,17Z)) + Phosphatidylcholine(22:6(4Z,7Z,10Z,13Z,16Z,19Z)/20:5(5Z,8Z,11Z,14Z,17Z)) => 1-22:6(4Z,7Z,10Z,13Z,16Z,19Z)-2-lysophosphatidylcholine + Triacylglycerol (14:0/20:5(5Z,8Z,11Z,14Z,17Z)/20:5(5Z,8Z,11Z,14Z,17Z))  (cytosol)
   Genes: CylT024712-RA or CylT028751-RA
   Note: Reaction included by getModelFromHomology

824. Phospholipid: diacylglycerol acyltransferase (14:0/20:5(5Z,8Z,11Z,14Z,17Z)/20:5(5Z,8Z,11Z,14Z,17Z))
   1,2-Diacyl-sn-glycerol(14:0/20:5(5Z,8Z,11Z,14Z,17Z)) + Phosphatidylcholine(18:2(9Z,12Z)/20:5(5Z,8Z,11Z,14Z,17Z)) => 1-18:2(9Z,12Z)-2-lysophosphatidylcholine + Triacylglycerol (14:0/20:5(5Z,8Z,11Z,14Z,17Z)/20:5(5Z,8Z,11Z,14Z,17Z))  (cytosol)
   Genes: CylT024712-RA or CylT028751-RA
   Note: Reaction included by getModelFromHomology

825. Phospholipid: diacylglycerol acyltransferase (14:0/20:5(5Z,8Z,11Z,14Z,17Z)/20:5(5Z,8Z,11Z,14Z,17Z))
   1,2-Diacyl-sn-glycerol(14:0/20:5(5Z,8Z,11Z,14Z,17Z)) + Phosphatidylethanolamine(14:0/20:5(5Z,8Z,11Z,14Z,17Z)) => 1-Acyl-sn-glycero-3-phosphoethanolamine (n-C14:0) + Triacylglycerol (14:0/20:5(5Z,8Z,11Z,14Z,17Z)/20:5(5Z,8Z,11Z,14Z,17Z))  (cytosol)
   Genes: CylT024712-RA or CylT028751-RA
   Note: Reaction included by getModelFromHomology

826. Phospholipid: diacylglycerol acyltransferase (14:0/20:5(5Z,8Z,11Z,14Z,17Z)/20:5(5Z,8Z,11Z,14Z,17Z))
   1,2-Diacyl-sn-glycerol(14:0/20:5(5Z,8Z,11Z,14Z,17Z)) + Phosphatidylethanolamine(16:0/20:5(5Z,8Z,11Z,14Z,17Z)) => 1-Acyl-sn-glycero-3-phosphoethanolamine (n-C16:0) + Triacylglycerol (14:0/20:5(5Z,8Z,11Z,14Z,17Z)/20:5(5Z,8Z,11Z,14Z,17Z))  (cytosol)
   Genes: CylT024712-RA or CylT028751-RA
   Note: Reaction included by getModelFromHomology

827. Phospholipid: diacylglycerol acyltransferase (14:0/20:5(5Z,8Z,11Z,14Z,17Z)/20:5(5Z,8Z,11Z,14Z,17Z))
   1,2-Diacyl-sn-glycerol(14:0/20:5(5Z,8Z,11Z,14Z,17Z)) + Phosphatidylethanolamine(16:1(9Z)/20:5(5Z,8Z,11Z,14Z,17Z)) => 1-Acyl-sn-glycero-3-phosphoethanolamine (n-C16:1) + Triacylglycerol (14:0/20:5(5Z,8Z,11Z,14Z,17Z)/20:5(5Z,8Z,11Z,14Z,17Z))  (cytosol)
   Genes: CylT024712-RA or CylT028751-RA
   Note: Reaction included by getModelFromHomology

828. Phospholipid: diacylglycerol acyltransferase (14:0/20:5(5Z,8Z,11Z,14Z,17Z)/20:5(5Z,8Z,11Z,14Z,17Z))
   1,2-Diacyl-sn-glycerol(14:0/20:5(5Z,8Z,11Z,14Z,17Z)) + Phosphatidylethanolamine(18:0/20:5(5Z,8Z,11Z,14Z,17Z)) => 1-Acyl-sn-glycero-3-phosphoethanolamine (n-C18:0) + Triacylglycerol (14:0/20:5(5Z,8Z,11Z,14Z,17Z)/20:5(5Z,8Z,11Z,14Z,17Z))  (cytosol)
   Genes: CylT024712-RA or CylT028751-RA
   Note: Reaction included by getModelFromHomology

829. Phospholipid: diacylglycerol acyltransferase (14:0/20:5(5Z,8Z,11Z,14Z,17Z)/20:5(5Z,8Z,11Z,14Z,17Z))
   1,2-Diacyl-sn-glycerol(14:0/20:5(5Z,8Z,11Z,14Z,17Z)) + Phosphatidylethanolamine(18:1(9Z)/20:5(5Z,8Z,11Z,14Z,17Z)) => 1-Acyl-sn-glycero-3-phosphoethanolamine (n-C18:1) + Triacylglycerol (14:0/20:5(5Z,8Z,11Z,14Z,17Z)/20:5(5Z,8Z,11Z,14Z,17Z))  (cytosol)
   Genes: CylT024712-RA or CylT028751-RA
   Note: Reaction included by getModelFromHomology

830. Phospholipid: diacylglycerol acyltransferase (14:0/20:5(5Z,8Z,11Z,14Z,17Z)/20:5(5Z,8Z,11Z,14Z,17Z))
   1,2-Diacyl-sn-glycerol(14:0/20:5(5Z,8Z,11Z,14Z,17Z)) + Phosphatidylethanolamine(20:5(5Z,8Z,11Z,14Z,17Z)/20:5(5Z,8Z,11Z,14Z,17Z)) => 1-20:5(5Z,8Z,11Z,14Z,17Z)-2-lysophosphatidylethanolamine + Triacylglycerol (14:0/20:5(5Z,8Z,11Z,14Z,17Z)/20:5(5Z,8Z,11Z,14Z,17Z))  (cytosol)
   Genes: CylT024712-RA or CylT028751-RA
   Note: Reaction included by getModelFromHomology

831. Phospholipid: diacylglycerol acyltransferase (14:0/20:5(5Z,8Z,11Z,14Z,17Z)/20:5(5Z,8Z,11Z,14Z,17Z))
   1,2-Diacyl-sn-glycerol(14:0/20:5(5Z,8Z,11Z,14Z,17Z)) + Phosphatidylethanolamine(22:6(4Z,7Z,10Z,13Z,16Z,19Z)/20:5(5Z,8Z,11Z,14Z,17Z)) => 1-22:6(4Z,7Z,10Z,13Z,16Z,19Z)-2-lysophosphatidylethanolamine + Triacylglycerol (14:0/20:5(5Z,8Z,11Z,14Z,17Z)/20:5(5Z,8Z,11Z,14Z,17Z))  (cytosol)
   Genes: CylT024712-RA or CylT028751-RA
   Note: Reaction included by getModelFromHomology

832. Phospholipid: diacylglycerol acyltransferase (14:0/20:5(5Z,8Z,11Z,14Z,17Z)/20:5(5Z,8Z,11Z,14Z,17Z))
   1,2-Diacyl-sn-glycerol(14:0/20:5(5Z,8Z,11Z,14Z,17Z)) + Phosphatidylethanolamine(18:2(9Z,12Z)/20:5(5Z,8Z,11Z,14Z,17Z)) => 1-18:2(9Z,12Z)-2-lysophosphatidylethanolamine + Triacylglycerol (14:0/20:5(5Z,8Z,11Z,14Z,17Z)/20:5(5Z,8Z,11Z,14Z,17Z))  (cytosol)
   Genes: CylT024712-RA or CylT028751-RA
   Note: Reaction included by getModelFromHomology

833. Phospholipid: diacylglycerol acyltransferase (18:1(9Z)/20:5(5Z,8Z,11Z,14Z,17Z)/20:5(5Z,8Z,11Z,14Z,17Z))
   1,2-Diacyl-sn-glycerol(18:1(9Z)/20:5(5Z,8Z,11Z,14Z,17Z)) + Phosphatidylcholine(14:0/20:5(5Z,8Z,11Z,14Z,17Z)) => 1-14:0-2-lysophosphatidylcholine + Triacylglycerol (18:1(9Z)/20:5(5Z,8Z,11Z,14Z,17Z)/20:5(5Z,8Z,11Z,14Z,17Z))  (cytosol)
   Genes: CylT024712-RA or CylT028751-RA
   Note: Reaction included by getModelFromHomology

834. Phospholipid: diacylglycerol acyltransferase (18:1(9Z)/20:5(5Z,8Z,11Z,14Z,17Z)/20:5(5Z,8Z,11Z,14Z,17Z))
   1,2-Diacyl-sn-glycerol(18:1(9Z)/20:5(5Z,8Z,11Z,14Z,17Z)) + Phosphatidylcholine(16:0/20:5(5Z,8Z,11Z,14Z,17Z)) => 1-16:0-2-lysophosphatidylcholine + Triacylglycerol (18:1(9Z)/20:5(5Z,8Z,11Z,14Z,17Z)/20:5(5Z,8Z,11Z,14Z,17Z))  (cytosol)
   Genes: CylT024712-RA or CylT028751-RA
   Note: Reaction included by getModelFromHomology

835. Phospholipid: diacylglycerol acyltransferase (18:1(9Z)/20:5(5Z,8Z,11Z,14Z,17Z)/20:5(5Z,8Z,11Z,14Z,17Z))
   1,2-Diacyl-sn-glycerol(18:1(9Z)/20:5(5Z,8Z,11Z,14Z,17Z)) + Phosphatidylcholine(16:1(9Z)/20:5(5Z,8Z,11Z,14Z,17Z)) => 1-16:1(9Z)-2-lysophosphatidylcholine + Triacylglycerol (18:1(9Z)/20:5(5Z,8Z,11Z,14Z,17Z)/20:5(5Z,8Z,11Z,14Z,17Z))  (cytosol)
   Genes: CylT024712-RA or CylT028751-RA
   Note: Reaction included by getModelFromHomology

836. Phospholipid: diacylglycerol acyltransferase (18:1(9Z)/20:5(5Z,8Z,11Z,14Z,17Z)/20:5(5Z,8Z,11Z,14Z,17Z))
   1,2-Diacyl-sn-glycerol(18:1(9Z)/20:5(5Z,8Z,11Z,14Z,17Z)) + Phosphatidylcholine(18:0/20:5(5Z,8Z,11Z,14Z,17Z)) => 1-18:0-2-lysophosphatidylcholine + Triacylglycerol (18:1(9Z)/20:5(5Z,8Z,11Z,14Z,17Z)/20:5(5Z,8Z,11Z,14Z,17Z))  (cytosol)
   Genes: CylT024712-RA or CylT028751-RA
   Note: Reaction included by getModelFromHomology

837. Phospholipid: diacylglycerol acyltransferase (18:1(9Z)/20:5(5Z,8Z,11Z,14Z,17Z)/20:5(5Z,8Z,11Z,14Z,17Z))
   1,2-Diacyl-sn-glycerol(18:1(9Z)/20:5(5Z,8Z,11Z,14Z,17Z)) + Phosphatidylcholine(18:1(9Z)/20:5(5Z,8Z,11Z,14Z,17Z)) => 1-18:1(9Z)-2-lysophosphatidylcholine + Triacylglycerol (18:1(9Z)/20:5(5Z,8Z,11Z,14Z,17Z)/20:5(5Z,8Z,11Z,14Z,17Z))  (cytosol)
   Genes: CylT024712-RA or CylT028751-RA
   Note: Reaction included by getModelFromHomology

838. Phospholipid: diacylglycerol acyltransferase (18:1(9Z)/20:5(5Z,8Z,11Z,14Z,17Z)/20:5(5Z,8Z,11Z,14Z,17Z))
   1,2-Diacyl-sn-glycerol(18:1(9Z)/20:5(5Z,8Z,11Z,14Z,17Z)) + Phosphatidylcholine(20:5(5Z,8Z,11Z,14Z,17Z)/20:5(5Z,8Z,11Z,14Z,17Z)) => 1-20:5(5Z,8Z,11Z,14Z,17Z)-2-lysophosphatidylcholine + Triacylglycerol (18:1(9Z)/20:5(5Z,8Z,11Z,14Z,17Z)/20:5(5Z,8Z,11Z,14Z,17Z))  (cytosol)
   Genes: CylT024712-RA or CylT028751-RA
   Note: Reaction included by getModelFromHomology

839. Phospholipid: diacylglycerol acyltransferase (18:1(9Z)/20:5(5Z,8Z,11Z,14Z,17Z)/20:5(5Z,8Z,11Z,14Z,17Z))
   1,2-Diacyl-sn-glycerol(18:1(9Z)/20:5(5Z,8Z,11Z,14Z,17Z)) + Phosphatidylcholine(22:6(4Z,7Z,10Z,13Z,16Z,19Z)/20:5(5Z,8Z,11Z,14Z,17Z)) => 1-22:6(4Z,7Z,10Z,13Z,16Z,19Z)-2-lysophosphatidylcholine + Triacylglycerol (18:1(9Z)/20:5(5Z,8Z,11Z,14Z,17Z)/20:5(5Z,8Z,11Z,14Z,17Z))  (cytosol)
   Genes: CylT024712-RA or CylT028751-RA
   Note: Reaction included by getModelFromHomology

840. Phospholipid: diacylglycerol acyltransferase (18:1(9Z)/20:5(5Z,8Z,11Z,14Z,17Z)/20:5(5Z,8Z,11Z,14Z,17Z))
   1,2-Diacyl-sn-glycerol(18:1(9Z)/20:5(5Z,8Z,11Z,14Z,17Z)) + Phosphatidylcholine(18:2(9Z,12Z)/20:5(5Z,8Z,11Z,14Z,17Z)) => 1-18:2(9Z,12Z)-2-lysophosphatidylcholine + Triacylglycerol (18:1(9Z)/20:5(5Z,8Z,11Z,14Z,17Z)/20:5(5Z,8Z,11Z,14Z,17Z))  (cytosol)
   Genes: CylT024712-RA or CylT028751-RA
   Note: Reaction included by getModelFromHomology

841. Phospholipid: diacylglycerol acyltransferase (18:1(9Z)/20:5(5Z,8Z,11Z,14Z,17Z)/20:5(5Z,8Z,11Z,14Z,17Z))
   1,2-Diacyl-sn-glycerol(18:1(9Z)/20:5(5Z,8Z,11Z,14Z,17Z)) + Phosphatidylethanolamine(14:0/20:5(5Z,8Z,11Z,14Z,17Z)) => 1-Acyl-sn-glycero-3-phosphoethanolamine (n-C14:0) + Triacylglycerol (18:1(9Z)/20:5(5Z,8Z,11Z,14Z,17Z)/20:5(5Z,8Z,11Z,14Z,17Z))  (cytosol)
   Genes: CylT024712-RA or CylT028751-RA
   Note: Reaction included by getModelFromHomology

842. Phospholipid: diacylglycerol acyltransferase (18:1(9Z)/20:5(5Z,8Z,11Z,14Z,17Z)/20:5(5Z,8Z,11Z,14Z,17Z))
   1,2-Diacyl-sn-glycerol(18:1(9Z)/20:5(5Z,8Z,11Z,14Z,17Z)) + Phosphatidylethanolamine(16:0/20:5(5Z,8Z,11Z,14Z,17Z)) => 1-Acyl-sn-glycero-3-phosphoethanolamine (n-C16:0) + Triacylglycerol (18:1(9Z)/20:5(5Z,8Z,11Z,14Z,17Z)/20:5(5Z,8Z,11Z,14Z,17Z))  (cytosol)
   Genes: CylT024712-RA or CylT028751-RA
   Note: Reaction included by getModelFromHomology

843. Phospholipid: diacylglycerol acyltransferase (18:1(9Z)/20:5(5Z,8Z,11Z,14Z,17Z)/20:5(5Z,8Z,11Z,14Z,17Z))
   1,2-Diacyl-sn-glycerol(18:1(9Z)/20:5(5Z,8Z,11Z,14Z,17Z)) + Phosphatidylethanolamine(16:1(9Z)/20:5(5Z,8Z,11Z,14Z,17Z)) => 1-Acyl-sn-glycero-3-phosphoethanolamine (n-C16:1) + Triacylglycerol (18:1(9Z)/20:5(5Z,8Z,11Z,14Z,17Z)/20:5(5Z,8Z,11Z,14Z,17Z))  (cytosol)
   Genes: CylT024712-RA or CylT028751-RA
   Note: Reaction included by getModelFromHomology

844. Phospholipid: diacylglycerol acyltransferase (18:1(9Z)/20:5(5Z,8Z,11Z,14Z,17Z)/20:5(5Z,8Z,11Z,14Z,17Z))
   1,2-Diacyl-sn-glycerol(18:1(9Z)/20:5(5Z,8Z,11Z,14Z,17Z)) + Phosphatidylethanolamine(18:0/20:5(5Z,8Z,11Z,14Z,17Z)) => 1-Acyl-sn-glycero-3-phosphoethanolamine (n-C18:0) + Triacylglycerol (18:1(9Z)/20:5(5Z,8Z,11Z,14Z,17Z)/20:5(5Z,8Z,11Z,14Z,17Z))  (cytosol)
   Genes: CylT024712-RA or CylT028751-RA
   Note: Reaction included by getModelFromHomology

845. Phospholipid: diacylglycerol acyltransferase (18:1(9Z)/20:5(5Z,8Z,11Z,14Z,17Z)/20:5(5Z,8Z,11Z,14Z,17Z))
   1,2-Diacyl-sn-glycerol(18:1(9Z)/20:5(5Z,8Z,11Z,14Z,17Z)) + Phosphatidylethanolamine(18:1(9Z)/20:5(5Z,8Z,11Z,14Z,17Z)) => 1-Acyl-sn-glycero-3-phosphoethanolamine (n-C18:1) + Triacylglycerol (18:1(9Z)/20:5(5Z,8Z,11Z,14Z,17Z)/20:5(5Z,8Z,11Z,14Z,17Z))  (cytosol)
   Genes: CylT024712-RA or CylT028751-RA
   Note: Reaction included by getModelFromHomology

846. Phospholipid: diacylglycerol acyltransferase (18:1(9Z)/20:5(5Z,8Z,11Z,14Z,17Z)/20:5(5Z,8Z,11Z,14Z,17Z))
   1,2-Diacyl-sn-glycerol(18:1(9Z)/20:5(5Z,8Z,11Z,14Z,17Z)) + Phosphatidylethanolamine(20:5(5Z,8Z,11Z,14Z,17Z)/20:5(5Z,8Z,11Z,14Z,17Z)) => 1-20:5(5Z,8Z,11Z,14Z,17Z)-2-lysophosphatidylethanolamine + Triacylglycerol (18:1(9Z)/20:5(5Z,8Z,11Z,14Z,17Z)/20:5(5Z,8Z,11Z,14Z,17Z))  (cytosol)
   Genes: CylT024712-RA or CylT028751-RA
   Note: Reaction included by getModelFromHomology

847. Phospholipid: diacylglycerol acyltransferase (18:1(9Z)/20:5(5Z,8Z,11Z,14Z,17Z)/20:5(5Z,8Z,11Z,14Z,17Z))
   1,2-Diacyl-sn-glycerol(18:1(9Z)/20:5(5Z,8Z,11Z,14Z,17Z)) + Phosphatidylethanolamine(22:6(4Z,7Z,10Z,13Z,16Z,19Z)/20:5(5Z,8Z,11Z,14Z,17Z)) => 1-22:6(4Z,7Z,10Z,13Z,16Z,19Z)-2-lysophosphatidylethanolamine + Triacylglycerol (18:1(9Z)/20:5(5Z,8Z,11Z,14Z,17Z)/20:5(5Z,8Z,11Z,14Z,17Z))  (cytosol)
   Genes: CylT024712-RA or CylT028751-RA
   Note: Reaction included by getModelFromHomology

848. Phospholipid: diacylglycerol acyltransferase (18:1(9Z)/20:5(5Z,8Z,11Z,14Z,17Z)/20:5(5Z,8Z,11Z,14Z,17Z))
   1,2-Diacyl-sn-glycerol(18:1(9Z)/20:5(5Z,8Z,11Z,14Z,17Z)) + Phosphatidylethanolamine(18:2(9Z,12Z)/20:5(5Z,8Z,11Z,14Z,17Z)) => 1-18:2(9Z,12Z)-2-lysophosphatidylethanolamine + Triacylglycerol (18:1(9Z)/20:5(5Z,8Z,11Z,14Z,17Z)/20:5(5Z,8Z,11Z,14Z,17Z))  (cytosol)
   Genes: CylT024712-RA or CylT028751-RA
   Note: Reaction included by getModelFromHomology

849. Phospholipid: diacylglycerol acyltransferase (16:1(9Z)/20:5(5Z,8Z,11Z,14Z,17Z)/16:0)
   1,2-Diacyl-sn-glycerol(16:1(9Z)/20:5(5Z,8Z,11Z,14Z,17Z)) + Phosphatidylcholine(14:0/16:0) => 1-14:0-2-lysophosphatidylcholine + Triacylglycerol (16:1(9Z)/20:5(5Z,8Z,11Z,14Z,17Z)/16:0)  (cytosol)
   Genes: CylT024712-RA or CylT028751-RA
   Note: Reaction included by getModelFromHomology

850. Phospholipid: diacylglycerol acyltransferase (16:1(9Z)/20:5(5Z,8Z,11Z,14Z,17Z)/16:0)
   1,2-Diacyl-sn-glycerol(16:1(9Z)/20:5(5Z,8Z,11Z,14Z,17Z)) + Phosphatidylcholine(16:0/16:0) => 1-16:0-2-lysophosphatidylcholine + Triacylglycerol (16:1(9Z)/20:5(5Z,8Z,11Z,14Z,17Z)/16:0)  (cytosol)
   Genes: CylT024712-RA or CylT028751-RA
   Note: Reaction included by getModelFromHomology

851. Phospholipid: diacylglycerol acyltransferase (16:1(9Z)/20:5(5Z,8Z,11Z,14Z,17Z)/16:0)
   1,2-Diacyl-sn-glycerol(16:1(9Z)/20:5(5Z,8Z,11Z,14Z,17Z)) + Phosphatidylcholine(16:1(9Z)/16:0) => 1-16:1(9Z)-2-lysophosphatidylcholine + Triacylglycerol (16:1(9Z)/20:5(5Z,8Z,11Z,14Z,17Z)/16:0)  (cytosol)
   Genes: CylT024712-RA or CylT028751-RA
   Note: Reaction included by getModelFromHomology

852. Phospholipid: diacylglycerol acyltransferase (16:1(9Z)/20:5(5Z,8Z,11Z,14Z,17Z)/16:0)
   1,2-Diacyl-sn-glycerol(16:1(9Z)/20:5(5Z,8Z,11Z,14Z,17Z)) + Phosphatidylcholine(18:0/16:0) => 1-18:0-2-lysophosphatidylcholine + Triacylglycerol (16:1(9Z)/20:5(5Z,8Z,11Z,14Z,17Z)/16:0)  (cytosol)
   Genes: CylT024712-RA or CylT028751-RA
   Note: Reaction included by getModelFromHomology

853. Phospholipid: diacylglycerol acyltransferase (16:1(9Z)/20:5(5Z,8Z,11Z,14Z,17Z)/16:0)
   1,2-Diacyl-sn-glycerol(16:1(9Z)/20:5(5Z,8Z,11Z,14Z,17Z)) + Phosphatidylcholine(18:1(9Z)/16:0) => 1-18:1(9Z)-2-lysophosphatidylcholine + Triacylglycerol (16:1(9Z)/20:5(5Z,8Z,11Z,14Z,17Z)/16:0)  (cytosol)
   Genes: CylT024712-RA or CylT028751-RA
   Note: Reaction included by getModelFromHomology

854. Phospholipid: diacylglycerol acyltransferase (16:1(9Z)/20:5(5Z,8Z,11Z,14Z,17Z)/16:0)
   1,2-Diacyl-sn-glycerol(16:1(9Z)/20:5(5Z,8Z,11Z,14Z,17Z)) + Phosphatidylcholine(20:5(5Z,8Z,11Z,14Z,17Z)/16:0) => 1-20:5(5Z,8Z,11Z,14Z,17Z)-2-lysophosphatidylcholine + Triacylglycerol (16:1(9Z)/20:5(5Z,8Z,11Z,14Z,17Z)/16:0)  (cytosol)
   Genes: CylT024712-RA or CylT028751-RA
   Note: Reaction included by getModelFromHomology

855. Phospholipid: diacylglycerol acyltransferase (16:1(9Z)/20:5(5Z,8Z,11Z,14Z,17Z)/16:0)
   1,2-Diacyl-sn-glycerol(16:1(9Z)/20:5(5Z,8Z,11Z,14Z,17Z)) + Phosphatidylcholine(22:6(4Z,7Z,10Z,13Z,16Z,19Z)/16:0) => 1-22:6(4Z,7Z,10Z,13Z,16Z,19Z)-2-lysophosphatidylcholine + Triacylglycerol (16:1(9Z)/20:5(5Z,8Z,11Z,14Z,17Z)/16:0)  (cytosol)
   Genes: CylT024712-RA or CylT028751-RA
   Note: Reaction included by getModelFromHomology

856. Phospholipid: diacylglycerol acyltransferase (16:1(9Z)/20:5(5Z,8Z,11Z,14Z,17Z)/16:0)
   1,2-Diacyl-sn-glycerol(16:1(9Z)/20:5(5Z,8Z,11Z,14Z,17Z)) + Phosphatidylcholine(18:2(9Z,12Z)/16:0) => 1-18:2(9Z,12Z)-2-lysophosphatidylcholine + Triacylglycerol (16:1(9Z)/20:5(5Z,8Z,11Z,14Z,17Z)/16:0)  (cytosol)
   Genes: CylT024712-RA or CylT028751-RA
   Note: Reaction included by getModelFromHomology

857. Phospholipid: diacylglycerol acyltransferase (16:1(9Z)/20:5(5Z,8Z,11Z,14Z,17Z)/16:0)
   1,2-Diacyl-sn-glycerol(16:1(9Z)/20:5(5Z,8Z,11Z,14Z,17Z)) + Phosphatidylethanolamine(14:0/16:0) => 1-Acyl-sn-glycero-3-phosphoethanolamine (n-C14:0) + Triacylglycerol (16:1(9Z)/20:5(5Z,8Z,11Z,14Z,17Z)/16:0)  (cytosol)
   Genes: CylT024712-RA or CylT028751-RA
   Note: Reaction included by getModelFromHomology

858. Phospholipid: diacylglycerol acyltransferase (16:1(9Z)/20:5(5Z,8Z,11Z,14Z,17Z)/16:0)
   1,2-Diacyl-sn-glycerol(16:1(9Z)/20:5(5Z,8Z,11Z,14Z,17Z)) + Phosphatidylethanolamine (dihexadecanoyl, n-C16:0) => 1-Acyl-sn-glycero-3-phosphoethanolamine (n-C16:0) + Triacylglycerol (16:1(9Z)/20:5(5Z,8Z,11Z,14Z,17Z)/16:0)  (cytosol)
   Genes: CylT024712-RA or CylT028751-RA
   Note: Reaction included by getModelFromHomology

859. Phospholipid: diacylglycerol acyltransferase (16:1(9Z)/20:5(5Z,8Z,11Z,14Z,17Z)/16:0)
   1,2-Diacyl-sn-glycerol(16:1(9Z)/20:5(5Z,8Z,11Z,14Z,17Z)) + Phosphatidylethanolamine(16:1(9Z)/16:0) => 1-Acyl-sn-glycero-3-phosphoethanolamine (n-C16:1) + Triacylglycerol (16:1(9Z)/20:5(5Z,8Z,11Z,14Z,17Z)/16:0)  (cytosol)
   Genes: CylT024712-RA or CylT028751-RA
   Note: Reaction included by getModelFromHomology

860. Phospholipid: diacylglycerol acyltransferase (16:1(9Z)/20:5(5Z,8Z,11Z,14Z,17Z)/16:0)
   1,2-Diacyl-sn-glycerol(16:1(9Z)/20:5(5Z,8Z,11Z,14Z,17Z)) + Phosphatidylethanolamine(18:0/16:0) => 1-Acyl-sn-glycero-3-phosphoethanolamine (n-C18:0) + Triacylglycerol (16:1(9Z)/20:5(5Z,8Z,11Z,14Z,17Z)/16:0)  (cytosol)
   Genes: CylT024712-RA or CylT028751-RA
   Note: Reaction included by getModelFromHomology

861. Phospholipid: diacylglycerol acyltransferase (16:1(9Z)/20:5(5Z,8Z,11Z,14Z,17Z)/16:0)
   1,2-Diacyl-sn-glycerol(16:1(9Z)/20:5(5Z,8Z,11Z,14Z,17Z)) + Phosphatidylethanolamine(18:1(9Z)/16:0) => 1-Acyl-sn-glycero-3-phosphoethanolamine (n-C18:1) + Triacylglycerol (16:1(9Z)/20:5(5Z,8Z,11Z,14Z,17Z)/16:0)  (cytosol)
   Genes: CylT024712-RA or CylT028751-RA
   Note: Reaction included by getModelFromHomology

862. Phospholipid: diacylglycerol acyltransferase (16:1(9Z)/20:5(5Z,8Z,11Z,14Z,17Z)/16:0)
   1,2-Diacyl-sn-glycerol(16:1(9Z)/20:5(5Z,8Z,11Z,14Z,17Z)) + Phosphatidylethanolamine(20:5(5Z,8Z,11Z,14Z,17Z)/16:0) => 1-20:5(5Z,8Z,11Z,14Z,17Z)-2-lysophosphatidylethanolamine + Triacylglycerol (16:1(9Z)/20:5(5Z,8Z,11Z,14Z,17Z)/16:0)  (cytosol)
   Genes: CylT024712-RA or CylT028751-RA
   Note: Reaction included by getModelFromHomology

863. Phospholipid: diacylglycerol acyltransferase (16:1(9Z)/20:5(5Z,8Z,11Z,14Z,17Z)/16:0)
   1,2-Diacyl-sn-glycerol(16:1(9Z)/20:5(5Z,8Z,11Z,14Z,17Z)) + Phosphatidylethanolamine(22:6(4Z,7Z,10Z,13Z,16Z,19Z)/16:0) => 1-22:6(4Z,7Z,10Z,13Z,16Z,19Z)-2-lysophosphatidylethanolamine + Triacylglycerol (16:1(9Z)/20:5(5Z,8Z,11Z,14Z,17Z)/16:0)  (cytosol)
   Genes: CylT024712-RA or CylT028751-RA
   Note: Reaction included by getModelFromHomology

864. Phospholipid: diacylglycerol acyltransferase (16:1(9Z)/20:5(5Z,8Z,11Z,14Z,17Z)/16:0)
   1,2-Diacyl-sn-glycerol(16:1(9Z)/20:5(5Z,8Z,11Z,14Z,17Z)) + Phosphatidylethanolamine(18:2(9Z,12Z)/16:0) => 1-18:2(9Z,12Z)-2-lysophosphatidylethanolamine + Triacylglycerol (16:1(9Z)/20:5(5Z,8Z,11Z,14Z,17Z)/16:0)  (cytosol)
   Genes: CylT024712-RA or CylT028751-RA
   Note: Reaction included by getModelFromHomology

865. Phospholipid: diacylglycerol acyltransferase (20:5(5Z,8Z,11Z,14Z,17Z)/20:5(5Z,8Z,11Z,14Z,17Z)/16:0)
   1,2-Diacyl-sn-glycerol(20:5(5Z,8Z,11Z,14Z,17Z)/20:5(5Z,8Z,11Z,14Z,17Z)) + Phosphatidylcholine(14:0/16:0) => 1-14:0-2-lysophosphatidylcholine + Triacylglycerol (20:5(5Z,8Z,11Z,14Z,17Z)/20:5(5Z,8Z,11Z,14Z,17Z)/16:0)  (cytosol)
   Genes: CylT024712-RA or CylT028751-RA
   Note: Reaction included by getModelFromHomology

866. Phospholipid: diacylglycerol acyltransferase (20:5(5Z,8Z,11Z,14Z,17Z)/20:5(5Z,8Z,11Z,14Z,17Z)/16:0)
   1,2-Diacyl-sn-glycerol(20:5(5Z,8Z,11Z,14Z,17Z)/20:5(5Z,8Z,11Z,14Z,17Z)) + Phosphatidylcholine(16:0/16:0) => 1-16:0-2-lysophosphatidylcholine + Triacylglycerol (20:5(5Z,8Z,11Z,14Z,17Z)/20:5(5Z,8Z,11Z,14Z,17Z)/16:0)  (cytosol)
   Genes: CylT024712-RA or CylT028751-RA
   Note: Reaction included by getModelFromHomology

867. Phospholipid: diacylglycerol acyltransferase (20:5(5Z,8Z,11Z,14Z,17Z)/20:5(5Z,8Z,11Z,14Z,17Z)/16:0)
   1,2-Diacyl-sn-glycerol(20:5(5Z,8Z,11Z,14Z,17Z)/20:5(5Z,8Z,11Z,14Z,17Z)) + Phosphatidylcholine(16:1(9Z)/16:0) => 1-16:1(9Z)-2-lysophosphatidylcholine + Triacylglycerol (20:5(5Z,8Z,11Z,14Z,17Z)/20:5(5Z,8Z,11Z,14Z,17Z)/16:0)  (cytosol)
   Genes: CylT024712-RA or CylT028751-RA
   Note: Reaction included by getModelFromHomology

868. Phospholipid: diacylglycerol acyltransferase (20:5(5Z,8Z,11Z,14Z,17Z)/20:5(5Z,8Z,11Z,14Z,17Z)/16:0)
   1,2-Diacyl-sn-glycerol(20:5(5Z,8Z,11Z,14Z,17Z)/20:5(5Z,8Z,11Z,14Z,17Z)) + Phosphatidylcholine(18:0/16:0) => 1-18:0-2-lysophosphatidylcholine + Triacylglycerol (20:5(5Z,8Z,11Z,14Z,17Z)/20:5(5Z,8Z,11Z,14Z,17Z)/16:0)  (cytosol)
   Genes: CylT024712-RA or CylT028751-RA
   Note: Reaction included by getModelFromHomology

869. Phospholipid: diacylglycerol acyltransferase (20:5(5Z,8Z,11Z,14Z,17Z)/20:5(5Z,8Z,11Z,14Z,17Z)/16:0)
   1,2-Diacyl-sn-glycerol(20:5(5Z,8Z,11Z,14Z,17Z)/20:5(5Z,8Z,11Z,14Z,17Z)) + Phosphatidylcholine(18:1(9Z)/16:0) => 1-18:1(9Z)-2-lysophosphatidylcholine + Triacylglycerol (20:5(5Z,8Z,11Z,14Z,17Z)/20:5(5Z,8Z,11Z,14Z,17Z)/16:0)  (cytosol)
   Genes: CylT024712-RA or CylT028751-RA
   Note: Reaction included by getModelFromHomology

870. Phospholipid: diacylglycerol acyltransferase (20:5(5Z,8Z,11Z,14Z,17Z)/20:5(5Z,8Z,11Z,14Z,17Z)/16:0)
   1,2-Diacyl-sn-glycerol(20:5(5Z,8Z,11Z,14Z,17Z)/20:5(5Z,8Z,11Z,14Z,17Z)) + Phosphatidylcholine(20:5(5Z,8Z,11Z,14Z,17Z)/16:0) => 1-20:5(5Z,8Z,11Z,14Z,17Z)-2-lysophosphatidylcholine + Triacylglycerol (20:5(5Z,8Z,11Z,14Z,17Z)/20:5(5Z,8Z,11Z,14Z,17Z)/16:0)  (cytosol)
   Genes: CylT024712-RA or CylT028751-RA
   Note: Reaction included by getModelFromHomology

871. Phospholipid: diacylglycerol acyltransferase (20:5(5Z,8Z,11Z,14Z,17Z)/20:5(5Z,8Z,11Z,14Z,17Z)/16:0)
   1,2-Diacyl-sn-glycerol(20:5(5Z,8Z,11Z,14Z,17Z)/20:5(5Z,8Z,11Z,14Z,17Z)) + Phosphatidylcholine(22:6(4Z,7Z,10Z,13Z,16Z,19Z)/16:0) => 1-22:6(4Z,7Z,10Z,13Z,16Z,19Z)-2-lysophosphatidylcholine + Triacylglycerol (20:5(5Z,8Z,11Z,14Z,17Z)/20:5(5Z,8Z,11Z,14Z,17Z)/16:0)  (cytosol)
   Genes: CylT024712-RA or CylT028751-RA
   Note: Reaction included by getModelFromHomology

872. Phospholipid: diacylglycerol acyltransferase (20:5(5Z,8Z,11Z,14Z,17Z)/20:5(5Z,8Z,11Z,14Z,17Z)/16:0)
   1,2-Diacyl-sn-glycerol(20:5(5Z,8Z,11Z,14Z,17Z)/20:5(5Z,8Z,11Z,14Z,17Z)) + Phosphatidylcholine(18:2(9Z,12Z)/16:0) => 1-18:2(9Z,12Z)-2-lysophosphatidylcholine + Triacylglycerol (20:5(5Z,8Z,11Z,14Z,17Z)/20:5(5Z,8Z,11Z,14Z,17Z)/16:0)  (cytosol)
   Genes: CylT024712-RA or CylT028751-RA
   Note: Reaction included by getModelFromHomology

873. Phospholipid: diacylglycerol acyltransferase (20:5(5Z,8Z,11Z,14Z,17Z)/20:5(5Z,8Z,11Z,14Z,17Z)/16:0)
   1,2-Diacyl-sn-glycerol(20:5(5Z,8Z,11Z,14Z,17Z)/20:5(5Z,8Z,11Z,14Z,17Z)) + Phosphatidylethanolamine(14:0/16:0) => 1-Acyl-sn-glycero-3-phosphoethanolamine (n-C14:0) + Triacylglycerol (20:5(5Z,8Z,11Z,14Z,17Z)/20:5(5Z,8Z,11Z,14Z,17Z)/16:0)  (cytosol)
   Genes: CylT024712-RA or CylT028751-RA
   Note: Reaction included by getModelFromHomology

874. Phospholipid: diacylglycerol acyltransferase (20:5(5Z,8Z,11Z,14Z,17Z)/20:5(5Z,8Z,11Z,14Z,17Z)/16:0)
   1,2-Diacyl-sn-glycerol(20:5(5Z,8Z,11Z,14Z,17Z)/20:5(5Z,8Z,11Z,14Z,17Z)) + Phosphatidylethanolamine (dihexadecanoyl, n-C16:0) => 1-Acyl-sn-glycero-3-phosphoethanolamine (n-C16:0) + Triacylglycerol (20:5(5Z,8Z,11Z,14Z,17Z)/20:5(5Z,8Z,11Z,14Z,17Z)/16:0)  (cytosol)
   Genes: CylT024712-RA or CylT028751-RA
   Note: Reaction included by getModelFromHomology

875. Phospholipid: diacylglycerol acyltransferase (20:5(5Z,8Z,11Z,14Z,17Z)/20:5(5Z,8Z,11Z,14Z,17Z)/16:0)
   1,2-Diacyl-sn-glycerol(20:5(5Z,8Z,11Z,14Z,17Z)/20:5(5Z,8Z,11Z,14Z,17Z)) + Phosphatidylethanolamine(16:1(9Z)/16:0) => 1-Acyl-sn-glycero-3-phosphoethanolamine (n-C16:1) + Triacylglycerol (20:5(5Z,8Z,11Z,14Z,17Z)/20:5(5Z,8Z,11Z,14Z,17Z)/16:0)  (cytosol)
   Genes: CylT024712-RA or CylT028751-RA
   Note: Reaction included by getModelFromHomology

876. Phospholipid: diacylglycerol acyltransferase (20:5(5Z,8Z,11Z,14Z,17Z)/20:5(5Z,8Z,11Z,14Z,17Z)/16:0)
   1,2-Diacyl-sn-glycerol(20:5(5Z,8Z,11Z,14Z,17Z)/20:5(5Z,8Z,11Z,14Z,17Z)) + Phosphatidylethanolamine(18:0/16:0) => 1-Acyl-sn-glycero-3-phosphoethanolamine (n-C18:0) + Triacylglycerol (20:5(5Z,8Z,11Z,14Z,17Z)/20:5(5Z,8Z,11Z,14Z,17Z)/16:0)  (cytosol)
   Genes: CylT024712-RA or CylT028751-RA
   Note: Reaction included by getModelFromHomology

877. Phospholipid: diacylglycerol acyltransferase (20:5(5Z,8Z,11Z,14Z,17Z)/20:5(5Z,8Z,11Z,14Z,17Z)/16:0)
   1,2-Diacyl-sn-glycerol(20:5(5Z,8Z,11Z,14Z,17Z)/20:5(5Z,8Z,11Z,14Z,17Z)) + Phosphatidylethanolamine(18:1(9Z)/16:0) => 1-Acyl-sn-glycero-3-phosphoethanolamine (n-C18:1) + Triacylglycerol (20:5(5Z,8Z,11Z,14Z,17Z)/20:5(5Z,8Z,11Z,14Z,17Z)/16:0)  (cytosol)
   Genes: CylT024712-RA or CylT028751-RA
   Note: Reaction included by getModelFromHomology

878. Phospholipid: diacylglycerol acyltransferase (20:5(5Z,8Z,11Z,14Z,17Z)/20:5(5Z,8Z,11Z,14Z,17Z)/16:0)
   1,2-Diacyl-sn-glycerol(20:5(5Z,8Z,11Z,14Z,17Z)/20:5(5Z,8Z,11Z,14Z,17Z)) + Phosphatidylethanolamine(20:5(5Z,8Z,11Z,14Z,17Z)/16:0) => 1-20:5(5Z,8Z,11Z,14Z,17Z)-2-lysophosphatidylethanolamine + Triacylglycerol (20:5(5Z,8Z,11Z,14Z,17Z)/20:5(5Z,8Z,11Z,14Z,17Z)/16:0)  (cytosol)
   Genes: CylT024712-RA or CylT028751-RA
   Note: Reaction included by getModelFromHomology

879. Phospholipid: diacylglycerol acyltransferase (20:5(5Z,8Z,11Z,14Z,17Z)/20:5(5Z,8Z,11Z,14Z,17Z)/16:0)
   1,2-Diacyl-sn-glycerol(20:5(5Z,8Z,11Z,14Z,17Z)/20:5(5Z,8Z,11Z,14Z,17Z)) + Phosphatidylethanolamine(22:6(4Z,7Z,10Z,13Z,16Z,19Z)/16:0) => 1-22:6(4Z,7Z,10Z,13Z,16Z,19Z)-2-lysophosphatidylethanolamine + Triacylglycerol (20:5(5Z,8Z,11Z,14Z,17Z)/20:5(5Z,8Z,11Z,14Z,17Z)/16:0)  (cytosol)
   Genes: CylT024712-RA or CylT028751-RA
   Note: Reaction included by getModelFromHomology

880. Phospholipid: diacylglycerol acyltransferase (20:5(5Z,8Z,11Z,14Z,17Z)/20:5(5Z,8Z,11Z,14Z,17Z)/16:0)
   1,2-Diacyl-sn-glycerol(20:5(5Z,8Z,11Z,14Z,17Z)/20:5(5Z,8Z,11Z,14Z,17Z)) + Phosphatidylethanolamine(18:2(9Z,12Z)/16:0) => 1-18:2(9Z,12Z)-2-lysophosphatidylethanolamine + Triacylglycerol (20:5(5Z,8Z,11Z,14Z,17Z)/20:5(5Z,8Z,11Z,14Z,17Z)/16:0)  (cytosol)
   Genes: CylT024712-RA or CylT028751-RA
   Note: Reaction included by getModelFromHomology

881. Phospholipid: diacylglycerol acyltransferase (16:0/20:5(5Z,8Z,11Z,14Z,17Z)/20:5(5Z,8Z,11Z,14Z,17Z))
   1,2-Diacyl-sn-glycerol(16:0/20:5(5Z,8Z,11Z,14Z,17Z)) + Phosphatidylcholine(14:0/20:5(5Z,8Z,11Z,14Z,17Z)) => 1-14:0-2-lysophosphatidylcholine + Triacylglycerol (16:0/20:5(5Z,8Z,11Z,14Z,17Z)/20:5(5Z,8Z,11Z,14Z,17Z))  (cytosol)
   Genes: CylT024712-RA or CylT028751-RA
   Note: Reaction included by getModelFromHomology

882. Phospholipid: diacylglycerol acyltransferase (16:0/20:5(5Z,8Z,11Z,14Z,17Z)/20:5(5Z,8Z,11Z,14Z,17Z))
   1,2-Diacyl-sn-glycerol(16:0/20:5(5Z,8Z,11Z,14Z,17Z)) + Phosphatidylcholine(16:0/20:5(5Z,8Z,11Z,14Z,17Z)) => 1-16:0-2-lysophosphatidylcholine + Triacylglycerol (16:0/20:5(5Z,8Z,11Z,14Z,17Z)/20:5(5Z,8Z,11Z,14Z,17Z))  (cytosol)
   Genes: CylT024712-RA or CylT028751-RA
   Note: Reaction included by getModelFromHomology

883. Phospholipid: diacylglycerol acyltransferase (16:0/20:5(5Z,8Z,11Z,14Z,17Z)/20:5(5Z,8Z,11Z,14Z,17Z))
   1,2-Diacyl-sn-glycerol(16:0/20:5(5Z,8Z,11Z,14Z,17Z)) + Phosphatidylcholine(16:1(9Z)/20:5(5Z,8Z,11Z,14Z,17Z)) => 1-16:1(9Z)-2-lysophosphatidylcholine + Triacylglycerol (16:0/20:5(5Z,8Z,11Z,14Z,17Z)/20:5(5Z,8Z,11Z,14Z,17Z))  (cytosol)
   Genes: CylT024712-RA or CylT028751-RA
   Note: Reaction included by getModelFromHomology